Pathway: Carbon metabolism - Proteus vulgaris
KEGG pathway pvg01200
Organism: Proteus vulgaris (Prokaryotes > Bacteria > Enterobacteria > Proteus)
Derived from the reference map by orthology, which does not show that the pathway is active here.
Class: Pathway map

Carbon metabolism is the most basic aspect of life. This map presents an overall view of central carbon metabolism, where the number of carbons is shown for each compound denoted by a circle, excluding a cofactor (CoA, CoM, THF, or THMPT) that is replaced by an asterisk. The map contains carbon utilization pathways of glycolysis (map00010), pentose phosphate pathway (map00030), and citrate cycle (map00020), and six known carbon fixation pathways (map00710 and map00720) as well as some pathways of methane metabolism (map00680). The six carbon fixation pathways are: (1) reductive pentose phosphate cycle (Calvin cycle) in plants and cyanobacteria that perform oxygenic photosynthesis, (2) reductive citrate cycle in photosynthetic green sulfur bacteria and some chemolithoautotrophs, (3) 3-hydroxypropionate bi-cycle in photosynthetic green nonsulfur bacteria, two variants of 4-hydroxybutyrate pathways in Crenarchaeota called (4) hydroxypropionate-hydroxybutyrate cycle and (5) dicarboxylate-hydroxybutyrate cycle, and (6) reductive acetyl-CoA pathway in methanogenic bacteria.

## Pentose phosphate pathway (Pentose phosphate cycle) (module M00004, complete in this genome)
Step 1: beta-D-Glucose 6-phosphate => D-Glucono-1,5-lactone 6-phosphate. beta-D-Glucose 6-phosphate + NADP+ <=> D-Glucono-1,5-lactone 6-phosphate + NADPH + H+ (R02736, EC 1.1.1.363, 1.1.1.49). Catalysed by glucose-6-phosphate 1-dehydrogenase: zwf (CRN77_12270). Alternatively: beta-D-Glucose 6-phosphate + NAD+ <=> D-Glucono-1,5-lactone 6-phosphate + NADH + H+ (R10907, EC 1.1.1.363). Catalysed by glucose-6-phosphate 1-dehydrogenase: zwf.
Step 2: D-Glucono-1,5-lactone 6-phosphate => 6-Phospho-D-gluconate. D-Glucono-1,5-lactone 6-phosphate + H2O <=> 6-Phospho-D-gluconate (R02035, EC 3.1.1.31). Catalysed by 6-phosphogluconolactonase: CRN77_16895.
Step 3: 6-Phospho-D-gluconate => D-Ribulose 5-phosphate. 6-Phospho-D-gluconate + NADP+ <=> D-Ribulose 5-phosphate + CO2 + NADPH + H+ (R01528, EC 1.1.1.44). Catalysed by 6-phosphogluconate dehydrogenase: CRN77_16585. Alternatively: 6-Phospho-D-gluconate + NAD+ <=> D-Ribulose 5-phosphate + CO2 + NADH + H+ (R10221, EC 1.1.1.343). Catalysed by 6-phosphogluconate dehydrogenase: CRN77_16585.
Step 4: D-Ribulose 5-phosphate <=> D-Xylulose 5-phosphate (R01529, EC 5.1.3.1). Catalysed by ribulose-phosphate 3-epimerase: CRN77_04465.
Step 5: From the product of step 3: D-Ribulose 5-phosphate <=> D-Ribose 5-phosphate. D-Ribose 5-phosphate <=> D-Ribulose 5-phosphate (R01056, EC 5.3.1.6). Catalysed by ribose 5-phosphate isomerase A: CRN77_08915; ribose 5-phosphate isomerase B: CRN77_06595.
Step 6: D-Ribose 5-phosphate + D-Xylulose 5-phosphate <=> Sedoheptulose 7-phosphate + D-Glyceraldehyde 3-phosphate. Sedoheptulose 7-phosphate + D-Glyceraldehyde 3-phosphate <=> D-Ribose 5-phosphate + D-Xylulose 5-phosphate (R01641, EC 2.2.1.1). Catalysed by transketolase: tkt (CRN77_00075).
Step 7: Sedoheptulose 7-phosphate + D-Glyceraldehyde 3-phosphate <=> D-Erythrose 4-phosphate + D-Fructose 6-phosphate (R08575, EC 2.2.1.2). Catalysed by transaldolase: tal (CRN77_01135).
Step 8: D-Erythrose 4-phosphate + D-Xylulose 5-phosphate <=> D-Fructose 6-phosphate + D-Glyceraldehyde 3-phosphate. D-Fructose 6-phosphate + D-Glyceraldehyde 3-phosphate <=> D-Erythrose 4-phosphate + D-Xylulose 5-phosphate (R01067, EC 2.2.1.1). Catalysed by transketolase: tkt.
Step 9: D-Fructose 6-phosphate <=> alpha-D-Glucose 6-phosphate. alpha-D-Glucose 6-phosphate <=> D-Fructose 6-phosphate (R13199, EC 5.3.1.9). Catalysed by glucose-6-phosphate isomerase: CRN77_05850.
Step 10: alpha-D-Glucose 6-phosphate <=> beta-D-Glucose 6-phosphate (R02739, EC 5.3.1.9). Catalysed by glucose-6-phosphate isomerase: CRN77_05850.

## Citrate cycle (TCA cycle, Krebs cycle) (module M00009, complete in this genome)
Step 1: Acetyl-CoA + Oxaloacetate <=> Citrate. Citrate + CoA <=> Acetyl-CoA + H2O + Oxaloacetate (R00351, EC 2.3.3.1). Catalysed by citrate synthase: gltA (CRN77_17095).
Step 2: Citrate => Isocitrate. Citrate <=> cis-Aconitate + H2O (R01325, EC 4.2.1.3). Catalysed by aconitate hydratase: acnA (CRN77_13335); aconitate hydratase 2 / 2-methylisocitrate dehydratase: acnB (CRN77_08880). Then: Isocitrate <=> cis-Aconitate + H2O (R01900, EC 4.2.1.3). Catalysed by aconitate hydratase: acnA; aconitate hydratase 2 / 2-methylisocitrate dehydratase: acnB. Alternatively: Citrate <=> Isocitrate (R01324, EC 4.2.1.3). Catalysed by aconitate hydratase: acnA; aconitate hydratase 2 / 2-methylisocitrate dehydratase: acnB.
Step 3: Isocitrate => 2-Oxoglutarate. Isocitrate + NADP+ <=> Oxalosuccinate + NADPH + H+ (R01899, EC 1.1.1.42). Catalysed by isocitrate dehydrogenase: CRN77_14730. Then: Oxalosuccinate <=> 2-Oxoglutarate + CO2 (R00268, EC 1.1.1.42). Catalysed by isocitrate dehydrogenase: CRN77_14730. Alternatively: Isocitrate + NADP+ <=> 2-Oxoglutarate + CO2 + NADPH + H+ (R00267, EC 1.1.1.42). Catalysed by isocitrate dehydrogenase: CRN77_14730.
Step 4: 2-Oxoglutarate + Enzyme N6-(lipoyl)lysine => [Dihydrolipoyllysine-residue succinyltransferase] S-succinyldihydrolipoyllysine. 2-Oxoglutarate + Thiamin diphosphate <=> 3-Carboxy-1-hydroxypropyl-ThPP + CO2 (R00621, EC 1.2.4.2). Catalysed by 2-oxoglutarate dehydrogenase E1 component: CRN77_17070. Then: 3-Carboxy-1-hydroxypropyl-ThPP + Enzyme N6-(lipoyl)lysine <=> [Dihydrolipoyllysine-residue succinyltransferase] S-succinyldihydrolipoyllysine + Thiamin diphosphate (R03316, EC 1.2.4.2). Catalysed by 2-oxoglutarate dehydrogenase E1 component: CRN77_17070. Alternatively: 2-Oxoglutarate + Enzyme N6-(lipoyl)lysine <=> [Dihydrolipoyllysine-residue succinyltransferase] S-succinyldihydrolipoyllysine + CO2 (R01700, EC 1.2.4.2). Catalysed by 2-oxoglutarate dehydrogenase E1 component: CRN77_17070.
Step 5: [Dihydrolipoyllysine-residue succinyltransferase] S-succinyldihydrolipoyllysine => Succinyl-CoA + Enzyme N6-(dihydrolipoyl)lysine. Succinyl-CoA + Enzyme N6-(dihydrolipoyl)lysine <=> CoA + [Dihydrolipoyllysine-residue succinyltransferase] S-succinyldihydrolipoyllysine (R02570, EC 2.3.1.61). Catalysed by 2-oxoglutarate dehydrogenase E2 component (dihydrolipoamide succinyltransferase): CRN77_17065.
Step 6: Enzyme N6-(dihydrolipoyl)lysine => Enzyme N6-(lipoyl)lysine. Enzyme N6-(dihydrolipoyl)lysine + NAD+ <=> Enzyme N6-(lipoyl)lysine + NADH + H+ (R07618, EC 1.8.1.4). Catalysed by dihydrolipoyl dehydrogenase: lpdA (CRN77_08875).
Step 7: Succinyl-CoA <=> Succinate. ATP + Succinate + CoA <=> ADP + Orthophosphate + Succinyl-CoA (R00405, EC 6.2.1.5). Catalysed by succinyl-CoA synthetase alpha subunit: CRN77_17055; succinyl-CoA synthetase beta subunit: CRN77_17060.
Step 8: Succinate <=> Fumarate. Quinone + Succinate <=> Hydroquinone + Fumarate (R02164, EC 1.3.5.1). Catalysed by succinate dehydrogenase flavoprotein subunit: CRN77_17080; succinate dehydrogenase iron-sulfur subunit: sdhB (CRN77_17075); succinate dehydrogenase cytochrome b subunit: CRN77_17090; succinate dehydrogenase membrane anchor subunit: sdhD (CRN77_17085); succinate dehydrogenase flavoprotein subunit: CRN77_01850; succinate dehydrogenase iron-sulfur subunit: CRN77_01855; succinate dehydrogenase subunit C: CRN77_01860; succinate dehydrogenase subunit D: CRN77_01865.
Step 9: Fumarate <=> (S)-Malate. (S)-Malate <=> Fumarate + H2O (R01082, EC 4.2.1.2). Catalysed by fumarate hydratase, class II: fumC (CRN77_13210).
Step 10: (S)-Malate <=> Oxaloacetate. (S)-Malate + NAD+ <=> Oxaloacetate + NADH + H+ (R00342, EC 1.1.1.37). Catalysed by malate dehydrogenase: CRN77_02670.

## Glycolysis, core module involving three-carbon compounds (module M00002, complete in this genome)
Step 1: Glycerone phosphate <=> D-Glyceraldehyde 3-phosphate. D-Glyceraldehyde 3-phosphate <=> Glycerone phosphate (R01015, EC 5.3.1.1). Catalysed by triosephosphate isomerase (TIM): CRN77_03670.
Step 2: D-Glyceraldehyde 3-phosphate <=> 3-Phospho-D-glyceroyl phosphate. D-Glyceraldehyde 3-phosphate + Orthophosphate + NAD+ <=> 3-Phospho-D-glyceroyl phosphate + NADH + H+ (R01061, EC 1.2.1.12). Catalysed by glyceraldehyde 3-phosphate dehydrogenase (phosphorylating): CRN77_11545.
Step 3: 3-Phospho-D-glyceroyl phosphate <=> 3-Phospho-D-glycerate. ATP + 3-Phospho-D-glycerate <=> ADP + 3-Phospho-D-glyceroyl phosphate (R01512, EC 2.7.2.3). Catalysed by phosphoglycerate kinase: pgk (CRN77_00065).
Step 4: 3-Phospho-D-glycerate <=> 2-Phospho-D-glycerate. 2-Phospho-D-glycerate <=> 3-Phospho-D-glycerate (R01518, EC 5.4.2.11). Catalysed by 2,3-bisphosphoglycerate-dependent phosphoglycerate mutase: CRN77_16955; 2,3-bisphosphoglycerate-dependent phosphoglycerate mutase: CRN77_01180.
Step 5: 2-Phospho-D-glycerate <=> Phosphoenolpyruvate. 2-Phospho-D-glycerate <=> Phosphoenolpyruvate + H2O (R00658, EC 4.2.1.11). Catalysed by enolase 1/2/3: CRN77_00130.
Step 6: Phosphoenolpyruvate => Pyruvate. ATP + Pyruvate <=> ADP + Phosphoenolpyruvate (R00200, EC 2.7.1.40). Catalysed by pyruvate kinase: pyk (CRN77_06870), pyk (CRN77_12260), CRN77_13760.

## Glyoxylate cycle (module M00012, complete in this genome)
Step 1: Acetyl-CoA + Oxaloacetate <=> Citrate. Reaction R00351 (gltA), as in step 1 of module M00009.
Step 2: Citrate => cis-Aconitate. Reaction R01325 (acnA, acnB), as in step 2 of module M00009.
Step 3: cis-Aconitate => Isocitrate. Reaction R01900 (acnA, acnB), as in step 2 of module M00009.
Step 4: Isocitrate => Glyoxylate. Isocitrate <=> Succinate + Glyoxylate (R00479, EC 4.1.3.1). Catalysed by isocitrate/methylisocitrate lyase: CRN77_05805.
Step 5: Acetyl-CoA + Glyoxylate <=> (S)-Malate. (S)-Malate + CoA <=> Acetyl-CoA + H2O + Glyoxylate (R00472, EC 2.3.3.9). Catalysed by malate synthase: CRN77_05800.
Step 6: (S)-Malate <=> Oxaloacetate. Reaction R00342 (CRN77_02670), as in step 10 of module M00009.

## Entner-Doudoroff pathway, glucose-6P => glyceraldehyde-3P + pyruvate (module M00008, complete in this genome)
Step 1: beta-D-Glucose 6-phosphate => D-Glucono-1,5-lactone 6-phosphate. Reaction R02736 (zwf), as in step 1 of module M00004.
Step 2: D-Glucono-1,5-lactone 6-phosphate => 6-Phospho-D-gluconate. Reaction R02035 (CRN77_16895), as in step 2 of module M00004.
Step 3: 6-Phospho-D-gluconate => 2-Dehydro-3-deoxy-6-phospho-D-gluconate. 6-Phospho-D-gluconate <=> 2-Dehydro-3-deoxy-6-phospho-D-gluconate + H2O (R02036, EC 4.2.1.12). Catalysed by phosphogluconate dehydratase: CRN77_05820.
Step 4: 2-Dehydro-3-deoxy-6-phospho-D-gluconate <=> D-Glyceraldehyde 3-phosphate + Pyruvate (R05605, EC 4.1.2.14). Catalysed by 2-dehydro-3-deoxyphosphogluconate aldolase / (4S)-4-hydroxy-2-oxoglutarate aldolase: CRN77_05815, CRN77_08395.

## Glycine cleavage system (module M00621, complete in this genome)
Step 1: Glycine + Lipoylprotein <=> [Protein]-S8-aminomethyldihydrolipoyllysine + CO2 (R03425, EC 1.4.4.2). Catalysed by glycine cleavage system P protein (glycine dehydrogenase): CRN77_08985.
Step 2: [Protein]-S8-aminomethyldihydrolipoyllysine + Tetrahydrofolate <=> Dihydrolipoylprotein + 5,10-Methylenetetrahydrofolate + Ammonia (R04125, EC 2.1.2.10). Catalysed by glycine cleavage system T protein (aminomethyltransferase): gcvT (CRN77_08975).
Step 3: Dihydrolipoylprotein => Lipoylprotein. Dihydrolipoylprotein + NAD+ <=> Lipoylprotein + NADH + H+ (R03815, EC 1.8.1.4). Catalysed by dihydrolipoyl dehydrogenase: lpdA.
Step 4: From the substrate of step 2: Glycine + Tetrahydrofolate => Ammonia + 5,10-Methylenetetrahydrofolate. Glycine + Tetrahydrofolate + NAD+ <=> 5,10-Methylenetetrahydrofolate + Ammonia + CO2 + NADH + H+ (R01221, EC 1.4.1.27). Catalysed by glycine cleavage system P protein (glycine dehydrogenase): CRN77_08985; dihydrolipoyl dehydrogenase: lpdA; glycine cleavage system T protein (aminomethyltransferase): gcvT; glycine cleavage system H protein: gcvH (CRN77_08980).

## Serine biosynthesis, glycerate-3P => serine (module M00020, complete in this genome)
Step 1: 3-Phospho-D-glycerate => 3-Phosphonooxypyruvate. 3-Phospho-D-glycerate + NAD+ <=> 3-Phosphonooxypyruvate + NADH + H+ (R01513, EC 1.1.1.95). Catalysed by D-3-phosphoglycerate dehydrogenase / 2-oxoglutarate reductase: CRN77_08920.
Step 2: 3-Phosphonooxypyruvate => O-Phospho-L-serine. O-Phospho-L-serine + 2-Oxoglutarate <=> 3-Phosphonooxypyruvate + L-Glutamate (R04173, EC 2.6.1.52). Catalysed by phosphoserine aminotransferase: CRN77_16280.
Step 3: O-Phospho-L-serine => L-Serine. O-Phospho-L-serine + H2O <=> L-Serine + Orthophosphate (R00582, EC 3.1.3.3). Catalysed by phosphoserine phosphatase: serB (CRN77_06720).

## Cysteine biosynthesis, serine => cysteine (module M00021, complete in this genome)
Step 1: L-Serine => O-Acetyl-L-serine. L-Serine + Acetyl-CoA <=> O-Acetyl-L-serine + CoA (R00586, EC 2.3.1.30). Catalysed by serine O-acetyltransferase: CRN77_03775, CRN77_03780.
Step 2: O-Acetyl-L-serine + Hydrogen sulfide => L-Cysteine. O-Acetyl-L-serine + Hydrogen sulfide <=> L-Cysteine + Acetate (R00897, EC 2.5.1.47). Catalysed by cysteine synthase: cysK (CRN77_09685).

## Phosphate acetyltransferase-acetate kinase pathway, acetyl-CoA => acetate (module M00579, complete in this genome)
Step 1: Acetyl-CoA <=> Acetyl phosphate. Acetyl-CoA + Orthophosphate <=> CoA + Acetyl phosphate (R00230, EC 2.3.1.8). Catalysed by phosphate acetyltransferase: CRN77_10040; putative phosphotransacetylase: CRN77_06075.
Step 2: Acetyl phosphate <=> Acetate. ATP + Acetate <=> ADP + Acetyl phosphate (R00315, EC 2.7.2.1). Catalysed by acetate kinase: CRN77_10045.

## Reductive pentose phosphate cycle (Calvin cycle) (module M00165, partly present)
Step 1: CO2 + D-Ribulose 1,5-bisphosphate => 3-Phospho-D-glycerate. Reaction R00024. No gene is listed for this step.
Step 2: 3-Phospho-D-glycerate <=> 3-Phospho-D-glyceroyl phosphate. Reaction R01512 (pgk), as in step 3 of module M00002.
Step 3: 3-Phospho-D-glyceroyl phosphate <=> D-Glyceraldehyde 3-phosphate. Reaction R01061 (CRN77_11545), as in step 2 of module M00002.
Step 4: D-Glyceraldehyde 3-phosphate <=> Glycerone phosphate. Reaction R01015 (CRN77_03670), as in step 1 of module M00002.
Step 5: D-Glyceraldehyde 3-phosphate + Glycerone phosphate <=> D-Fructose 1,6-bisphosphate. D-Fructose 1,6-bisphosphate <=> Glycerone phosphate + D-Glyceraldehyde 3-phosphate (R01068, EC 4.1.2.13). Catalysed by fructose-bisphosphate aldolase, class II: CRN77_00060; fructose-bisphosphate aldolase, class I: CRN77_11060.
Step 6: D-Fructose 1,6-bisphosphate => D-Fructose 6-phosphate. D-Fructose 1,6-bisphosphate + H2O <=> D-Fructose 6-phosphate + Orthophosphate (R00762, EC 3.1.3.11). Catalysed by fructose-1,6-bisphosphatase II: glpX (CRN77_11415); fructose-1,6-bisphosphatase I: CRN77_02685.
Step 7: D-Fructose 6-phosphate + D-Glyceraldehyde 3-phosphate <=> D-Erythrose 4-phosphate + D-Xylulose 5-phosphate. Reaction R01067 (tkt), as in step 8 of module M00004.
Step 8: D-Erythrose 4-phosphate + Glycerone phosphate => Sedoheptulose 1,7-bisphosphate. Sedoheptulose 1,7-bisphosphate <=> Glycerone phosphate + D-Erythrose 4-phosphate (R01829, EC 4.1.2.13). Catalysed by fructose-bisphosphate aldolase, class II: CRN77_00060; fructose-bisphosphate aldolase, class I: CRN77_11060.
Step 9: From the product of step 7: D-Erythrose 4-phosphate + D-Fructose 6-phosphate <=> Sedoheptulose 7-phosphate + D-Glyceraldehyde 3-phosphate. Reaction R08575 (tal), as in step 7 of module M00004.
Step 10: From the product of step 8: Sedoheptulose 1,7-bisphosphate => Sedoheptulose 7-phosphate. Reaction R01845. No gene is listed for this step.
Step 11: Sedoheptulose 7-phosphate + D-Glyceraldehyde 3-phosphate <=> D-Ribose 5-phosphate + D-Xylulose 5-phosphate. Reaction R01641 (tkt), as in step 6 of module M00004.
Step 12: D-Ribose 5-phosphate <=> D-Ribulose 5-phosphate. Reaction R01056 (CRN77_08915, CRN77_06595), as in step 5 of module M00004.
Step 13: From the product of step 11: D-Xylulose 5-phosphate <=> D-Ribulose 5-phosphate. Reaction R01529 (CRN77_04465), as in step 4 of module M00004.
Step 14: D-Ribulose 5-phosphate => D-Ribulose 1,5-bisphosphate. ATP + D-Ribulose 5-phosphate <=> ADP + D-Ribulose 1,5-bisphosphate (R01523, EC 2.7.1.19). Catalysed by phosphoribulokinase: CRN77_05510.

## C4-dicarboxylic acid cycle, phosphoenolpyruvate carboxykinase type (module M00170, partly present)
Step 1: Phosphoenolpyruvate => Oxaloacetate. Orthophosphate + Oxaloacetate <=> H2O + Phosphoenolpyruvate + CO2 (R00345, EC 4.1.1.31). Catalysed by phosphoenolpyruvate carboxylase: CRN77_03575.
Step 2: Oxaloacetate <=> L-Aspartate. Reaction R00355. No gene is listed for this step.
Step 3: L-Aspartate <=> Oxaloacetate. Reaction R00355. No gene is listed for this step.
Step 4: Oxaloacetate => Phosphoenolpyruvate. ATP + Oxaloacetate <=> ADP + Phosphoenolpyruvate + CO2 (R00341, EC 4.1.1.49). Catalysed by phosphoenolpyruvate carboxykinase (ATP): pckA (CRN77_04535).

## Further reactions
* Acetyl-CoA => Malonyl-CoA. ATP + Acetyl-CoA + HCO3- <=> ADP + Orthophosphate + Malonyl-CoA (R00742, EC 6.4.1.2). Catalysed by acetyl-CoA carboxylase, biotin carboxylase subunit: accC (CRN77_01610); acetyl-CoA carboxylase carboxyl transferase subunit alpha: CRN77_07655, CRN77_12905; acetyl-CoA carboxylase carboxyl transferase subunit beta: CRN77_09965; acetyl-CoA carboxylase biotin carboxyl carrier protein: accB (CRN77_01605); acetyl-CoA/propionyl-CoA/long-chain acyl-CoA carboxylase, biotin carboxylase, biotin carboxyl carrier protein: CRN77_01990.
* 3-Hydroxypropionyl-CoA => Propenoyl-CoA. 3-Hydroxypropionyl-CoA <=> Propenoyl-CoA + H2O (R03045, EC 4.2.1.17). Catalysed by 3-hydroxyacyl-CoA dehydrogenase / enoyl-CoA hydratase / 3-hydroxybutyryl-CoA epimerase: CRN77_09875; 3-hydroxyacyl-CoA dehydrogenase / enoyl-CoA hydratase / 3-hydroxybutyryl-CoA epimerase / enoyl-CoA isomerase: CRN77_02060.
* Propanoyl-CoA => (S)-Methylmalonyl-CoA. ATP + Propanoyl-CoA + HCO3- <=> ADP + Orthophosphate + (S)-Methylmalonyl-CoA (R01859, EC 6.4.1.3). Catalysed by acetyl-CoA/propionyl-CoA/long-chain acyl-CoA carboxylase, biotin carboxylase, biotin carboxyl carrier protein: CRN77_01990.
* Crotonoyl-CoA <=> (S)-3-Hydroxybutanoyl-CoA. (S)-3-Hydroxybutanoyl-CoA <=> Crotonoyl-CoA + H2O (R03026, EC 4.2.1.17). Catalysed by 3-hydroxyacyl-CoA dehydrogenase / enoyl-CoA hydratase / 3-hydroxybutyryl-CoA epimerase: CRN77_09875; 3-hydroxyacyl-CoA dehydrogenase / enoyl-CoA hydratase / 3-hydroxybutyryl-CoA epimerase / enoyl-CoA isomerase: CRN77_02060.
* (S)-3-Hydroxybutanoyl-CoA <=> Acetoacetyl-CoA. (S)-3-Hydroxybutanoyl-CoA + NAD+ <=> Acetoacetyl-CoA + NADH + H+ (R01975, EC 1.1.1.35). Catalysed by 3-hydroxyacyl-CoA dehydrogenase / enoyl-CoA hydratase / 3-hydroxybutyryl-CoA epimerase: CRN77_09875; 3-hydroxyacyl-CoA dehydrogenase / enoyl-CoA hydratase / 3-hydroxybutyryl-CoA epimerase / enoyl-CoA isomerase: CRN77_02060.
* Pyruvate => Phosphoenolpyruvate. ATP + Pyruvate + H2O <=> AMP + Phosphoenolpyruvate + Orthophosphate (R00199, EC 2.7.9.2). Catalysed by pyruvate, water dikinase: CRN77_13835.
* D-Fructose 6-phosphate => D-Fructose 1,6-bisphosphate. ATP + D-Fructose 6-phosphate <=> ADP + D-Fructose 1,6-bisphosphate (R00756, EC 2.7.1.11). Catalysed by 6-phosphofructokinase 1: pfkA (CRN77_03680).
* Hydrogen peroxide => Oxygen. 2 Hydrogen peroxide <=> Oxygen + 2 H2O (R00009, EC 1.11.1.6). Catalysed by catalase: CRN77_10200.
* Glycine => L-Serine. 5,10-Methylenetetrahydrofolate + Glycine + H2O <=> Tetrahydrofolate + L-Serine (R00945, EC 2.1.2.1). Catalysed by glycine hydroxymethyltransferase: CRN77_09485.
* (S)-Malate <=> Pyruvate. (S)-Malate + NAD+ <=> Pyruvate + CO2 + NADH + H+ (R00214, EC 1.1.1.38). Catalysed by malate dehydrogenase (oxaloacetate-decarboxylating): CRN77_16645.
* Acetate => Acetyl-CoA. ATP + Acetate + CoA <=> AMP + Diphosphate + Acetyl-CoA (R00235, EC 6.2.1.1). Catalysed by acetyl-CoA synthetase: acs (CRN77_04440).
* CO2 => Formate. CO2 + Hydrogen <=> Formate (R12754, EC 1.17.98.5). Catalysed by formate dehydrogenase (hydrogenase) / hydrogen-dependent carbon dioxide reductase: CRN77_01915, CRN77_04680.
* Formate + Tetrahydrofolate => 10-Formyltetrahydrofolate. Tetrahydrofolate + Formate + ATP <=> ADP + Orthophosphate + 10-Formyltetrahydrofolate (R00943, EC 6.3.4.3). Catalysed by formate--tetrahydrofolate ligase: CRN77_16490.
* 10-Formyltetrahydrofolate => 5,10-Methenyltetrahydrofolate. 5,10-Methenyltetrahydrofolate + H2O <=> 10-Formyltetrahydrofolate + H+ (R01655, EC 3.5.4.9). Catalysed by methylenetetrahydrofolate dehydrogenase (NADP+) / methenyltetrahydrofolate cyclohydrolase: CRN77_08210.
* 5,10-Methenyltetrahydrofolate => 5,10-Methylenetetrahydrofolate. 5,10-Methylenetetrahydrofolate + NADP+ <=> 5,10-Methenyltetrahydrofolate + NADPH (R01220, EC 1.5.1.5). Catalysed by methylenetetrahydrofolate dehydrogenase (NADP+) / methenyltetrahydrofolate cyclohydrolase: CRN77_08210.
* 5,10-Methylenetetrahydrofolate => 5-Methyltetrahydrofolate. 5-Methyltetrahydrofolate + NAD+ <=> 5,10-Methylenetetrahydrofolate + NADH + H+ (R07168, EC 1.5.1.54). Catalysed by methylenetetrahydrofolate reductase (NADH): metF (CRN77_05020).
* 2-Dehydro-3-deoxy-D-gluconate => 2-Dehydro-3-deoxy-6-phospho-D-gluconate. ATP + 2-Dehydro-3-deoxy-D-gluconate <=> ADP + 2-Dehydro-3-deoxy-6-phospho-D-gluconate (R01541, EC 2.7.1.45). Catalysed by 2-dehydro-3-deoxygluconokinase: CRN77_08400.
* (S)-Malate <=> Pyruvate + CO2. (S)-Malate + NADP+ <=> Pyruvate + CO2 + NADPH + H+ (R00216, EC 1.1.1.40). Catalysed by malate dehydrogenase (oxaloacetate-decarboxylating)(NADP+): CRN77_11275.
* D-Ribose 5-phosphate <=> 5-Phospho-alpha-D-ribose 1-diphosphate. ATP + D-Ribose 5-phosphate <=> AMP + 5-Phospho-alpha-D-ribose 1-diphosphate (R01049, EC 2.7.6.1). Catalysed by ribose-phosphate pyrophosphokinase: CRN77_12045.
* (Z)-But-2-ene-1,2,3-tricarboxylate <=> (2S,3R)-3-Hydroxybutane-1,2,3-tricarboxylate. (2S,3R)-3-Hydroxybutane-1,2,3-tricarboxylate <=> (Z)-But-2-ene-1,2,3-tricarboxylate + H2O (R04425, EC 4.2.1.99). Catalysed by aconitate hydratase 2 / 2-methylisocitrate dehydratase: acnB; aconitate hydratase A / 2-methylisocitrate dehydratase: acnA.
* Pyruvate => Acetyl-CoA. Pyruvate + CoA + NAD+ <=> Acetyl-CoA + CO2 + NADH + H+ (R00209, EC 1.2.1.104). Catalysed by pyruvate dehydrogenase E1 component: aceE (CRN77_08865); dihydrolipoyl dehydrogenase: lpdA; pyruvate dehydrogenase E2 component (dihydrolipoyllysine-residue acetyltransferase): aceF (CRN77_08870).
* 2-Oxoglutarate => Succinyl-CoA. 2-Oxoglutarate + CoA + NAD+ <=> Succinyl-CoA + CO2 + NADH + H+ (R08549, EC 1.2.1.105). Catalysed by 2-oxoglutarate dehydrogenase E1 component: CRN77_17070; dihydrolipoyl dehydrogenase: lpdA; 2-oxoglutarate dehydrogenase E2 component (dihydrolipoamide succinyltransferase): CRN77_17065.
* alpha-D-Glucose 6-phosphate <=> beta-D-Fructose 6-phosphate (R02740, EC 5.3.1.9). Catalysed by glucose-6-phosphate isomerase: CRN77_05850.
* L-Serine => Ammonia + Pyruvate. L-Serine <=> Pyruvate + Ammonia (R00220, EC 4.3.1.17, 4.3.1.19). Catalysed by L-serine dehydratase: CRN77_10985, CRN77_16485; threonine dehydratase: ilvA (CRN77_03115).
* Ammonia => Carbamoyl phosphate. ATP + Ammonia + HCO3- <=> ADP + Carbamoyl phosphate + H2O (R00150, EC 2.7.2.2). Catalysed by carbamate kinase: CRN77_01680, arcC (CRN77_02220), CRN77_07980.
* Formate => CO2. Formate + NAD+ <=> H+ + CO2 + NADH (R00519, EC 1.17.1.9). Catalysed by formate dehydrogenase major subunit: CRN77_04175, fdnG (CRN77_04180); formate dehydrogenase iron-sulfur subunit: fdxH (CRN77_04185), fdxH (CRN77_04690), CRN77_16715; formate dehydrogenase subunit gamma: CRN77_04190, CRN77_04685.
* D-Gluconic acid => 6-Phospho-D-gluconate. ATP + D-Gluconic acid <=> ADP + 6-Phospho-D-gluconate (R01737, EC 2.7.1.12). Catalysed by gluconokinase: CRN77_06285.
* Formaldehyde => Formate. S-Formylglutathione + H2O <=> Formate + Glutathione (R00527, EC 3.1.2.12). Catalysed by S-formylglutathione hydrolase: fghA (CRN77_17270).
* Formaldehyde => Formate. S-(Hydroxymethyl)glutathione + NAD+ <=> S-Formylglutathione + NADH + H+ (R06983, EC 1.1.1.284). Catalysed by S-(hydroxymethyl)glutathione dehydrogenase / alcohol dehydrogenase: CRN77_17265.

## Modules complete in this genome
* Serine biosynthesis, glycerate-3P => serine (M00020)
* Cysteine biosynthesis, serine => cysteine (M00021)
* Citrate cycle, first carbon oxidation, oxaloacetate => 2-oxoglutarate (M00010)
* Citrate cycle, second carbon oxidation, 2-oxoglutarate => oxaloacetate (M00011)
* Glyoxylate cycle (M00012)
* Glycolysis, core module involving three-carbon compounds (M00002)
* Pentose phosphate pathway (Pentose phosphate cycle) (M00004)
* PRPP biosynthesis, ribose-5P => PRPP (M00005)
* Pentose phosphate pathway, oxidative phase, glucose-6P => ribulose-5P (M00006)
* Pentose phosphate pathway, non-oxidative phase, fructose-6P => ribose-5P (M00007)
* Entner-Doudoroff pathway, glucose-6P => glyceraldehyde-3P + pyruvate (M00008)
* Citrate cycle (TCA cycle, Krebs cycle) (M00009)
* Glycine cleavage system (M00621)
* Phosphate acetyltransferase-acetate kinase pathway, acetyl-CoA => acetate (M00579)
* CAM (Crassulacean acid metabolism), dark (M00168)
* Pyruvate oxidation, pyruvate => acetyl-CoA (M00307)
